AGORA 1.03 Citrobacter sp. 30_2: Others
Organism: Citrobacter sp. 30_2
6 reactions and 6 genes.

1. Carnityl-CoA dehydratse (CRNCDH), EC 4.2.1.149
   L-Carnitinyl-CoA <-> crotonobetainyl-CoA + Water  (cytosol)
   Genes: 469595.3.peg.3344

2. 2,3-dihydroxybenzoate adenylate synthase (DHBS), EC 2.7.7.58
   2,3-Dihydroxybenzoate + ATP + proton -> (2,3-Dihydroxybenzoyl)adenylate + Diphosphate  (cytosol)
   Genes: 469595.3.peg.1250

3. NADPH protein-disulfide oxidoreductase (PRODTHLOX)
   Nicotinamide adenine dinucleotide phosphate + Protein dithiol <-> proton + Nicotinamide adenine dinucleotide phosphate - reduced + Protein disulfide  (cytosol)
   Genes: 469595.3.peg.3075

4. RE3351C
   5-Hydroxyisourate + Water <-> (R)-Allantoin + carbon dioxide  (cytosol)

5. Tricarballylate oxidase (TCBO)
   Ubiquinone-8 + Tricarballylate -> cis-Aconitate + Ubiquinol-8  (cytosol)
   Genes: 469595.3.peg.1328 and 469595.3.peg.1329

6. Peptide-methionine thioredoxin-disulfide S-oxidoreductase (TRDOXOX)
   Water + Peptide-L-methionine + Oxidized thioredoxin <-> Peptide-L-methionine (R)-S-oxide + Reduced thioredoxin  (cytosol)
   Genes: 469595.3.peg.1877